AGORA2 Yersinia enterocolitica IP2222: Beta-alanine metabolism
Organism: Yersinia enterocolitica IP2222
7 reactions and 18 genes.

1. Aminobutyraldehyde Dehydrogenase (ABUTD), EC 1.2.1.-, 1.2.1.19, 1.2.1.3
   4-Aminobutanal + Water + Nicotinamide adenine dinucleotide → 4-Aminobutanoate + 2 proton + Nicotinamide adenine dinucleotide - reduced  (cytosol)
   Genes: (WP_019080994.1 or WP_005162909.1) or (WP_019081992.1 or WP_019081568.1 or YEPO36_RS18480)
   Rhea 19108; KEGG R02549; MetaNetX MNXR95191

2. 4-Aminobutyraldehyde:nad[c]+ oxidoreductase (ABUTR), EC 1.2.1.3
   4-Aminobutanal + Water + Nicotinamide adenine dinucleotide phosphate ⇌ 4-Aminobutanoate + 2 proton + Nicotinamide adenine dinucleotide phosphate - reduced  (cytosol)
   Genes: WP_019080994.1 or WP_005162909.1
   MetaNetX MNXR14923

3. Aspartate 1-Decarboxylase (ASP1DC), EC 4.1.1.11, 4.1.1.15
   L-aspartate + proton → beta-alanine + Carbon dioxide  (cytosol)
   Genes: (WP_005156780.1 or YEPO36_RS16765) or (WP_019082251.1 or YEPO36_RS00900) or WP_019082398.1
   Rhea 19500; KEGG R00489; MetaNetX MNXR96077

4. beta-Alanyl-N(pai)-methyl-L-histidine hydrolase (BAMHH)
   Anserine + Water ⇌ 3-Methylhistidine + beta-alanine  (cytosol)
   Genes: WP_019084310.1

5. N-(D-1-carboxyethyl)-beta-alanine:NAD+ oxidoreductase(beta-alanine-forming) (CEBALAOR)
   beta-Alanopine + Water + Nicotinamide adenine dinucleotide ⇌ beta-alanine + proton + Nicotinamide adenine dinucleotide - reduced + Pyruvate  (cytosol)
   Genes: WP_019083538.1 or WP_019083994.1 or WP_019082847.1 or WP_019083265.1 or YEPO36_RS17205

6. beta-Alanyl-CoA cmmonia-lyase (BACOAAL)
   beta-Alanyl-CoA ⇌ proton + Ammonium + acryloyl-CoA(4-)  (cytosol)
   Genes: WP_019080275.1 or YEPO36_RS21950

7. Beta-Aminopropion Aldehyde:NAD+ Oxidoreductase (BAMPPALDOX)
   beta-Aminopropion aldehyde + Water + Nicotinamide adenine dinucleotide → beta-alanine + 2 proton + Nicotinamide adenine dinucleotide - reduced  (cytosol)
   Genes: WP_005162909.1 or WP_019080994.1
   MetaNetX MNXR95891